resorcinol degradation in an organism or community that the file does not name
Subsystem of C_beijerinckii_791 (DriesClose/Validation-PaRMMoSaHN), a genome-scale metabolic model of an organism or community that the file does not name. It holds 3 reactions and 4 genes.

reaction | equation | compartment | EC | gene rule | PMID
3-oxoadipate:NAD+ oxidoreductase | H+ + NADH + Maleylacetate → NAD + 3-Oxoadipate | cytosol | 1.3.1.32 | HFBJIN_04055 or HFBJIN_11770 or HFBJIN_13430 or HFBJIN_25270 | -
3-oxoadipate:NADP+ oxidoreductase | H+ + NADPH + Maleylacetate → NADP + 3-Oxoadipate | cytosol | 1.3.1.32 | HFBJIN_04055 or HFBJIN_11770 or HFBJIN_13430 or HFBJIN_25270 | -
maleylacetate reductase | H+ + NADH + 5-Methylmaleylacetate → NAD + 2-Methyl-3-oxoadipate | cytosol | 1.3.1.32 | HFBJIN_04055 or HFBJIN_11770 or HFBJIN_13430 or HFBJIN_25270 | -

Genes: HFBJIN_04055, HFBJIN_11770, HFBJIN_13430, HFBJIN_25270